One subsystem of combined_model_with_databases_subs (diCenzo-Lab/011_2023_Soybean_FBA), a genome-scale metabolic model of an organism or community that the file does not name: 6 reactions and 14 genes.

1. Shoot R GLUTATHIONE-REDUCT-NADPH-RXN c
   Shoot_MNXM151 + Shoot_MNXM1 + Shoot_MNXM6 => 2 Shoot_MNXM57 + Shoot_MNXM5  (cytosol)
   Genes: Shoot_GN7V-65802 or Shoot_GN7V-67290 or Shoot_GN7V-43768 or Shoot_GN7V-49552 or Shoot_GN7V-51135 or Shoot_GN7V-58185 or Shoot_GN7V-60196

2. Shoot R GLUTATHIONE-REDUCT-NADPH-RXN p
   Shoot_MNXM151 + Shoot_MNXM1 + Shoot_MNXM6 => 2 Shoot_MNXM57 + Shoot_MNXM5  (compartment p)
   Genes: Shoot_GN7V-65802 or Shoot_GN7V-67290 or Shoot_GN7V-43768 or Shoot_GN7V-49552 or Shoot_GN7V-51135 or Shoot_GN7V-58185 or Shoot_GN7V-60196

3. Shoot R GLUTATHIONE-REDUCT-NADPH-RXN x
   Shoot_MNXM151 + Shoot_MNXM1 + Shoot_MNXM6 => 2 Shoot_MNXM57 + Shoot_MNXM5  (compartment x)
   Genes: Shoot_GN7V-65802 or Shoot_GN7V-67290 or Shoot_GN7V-43768 or Shoot_GN7V-49552 or Shoot_GN7V-51135 or Shoot_GN7V-58185 or Shoot_GN7V-60196

4. Root R GLUTATHIONE-REDUCT-NADPH-RXN c
   Root_MNXM151 + Root_MNXM1 + Root_MNXM6 => 2 Root_MNXM57 + Root_MNXM5  (cytosol)
   Genes: Root_GN7V-65802 or Root_GN7V-67290 or Root_GN7V-43768 or Root_GN7V-49552 or Root_GN7V-51135 or Root_GN7V-58185 or Root_GN7V-60196

5. Root R GLUTATHIONE-REDUCT-NADPH-RXN p
   Root_MNXM151 + Root_MNXM1 + Root_MNXM6 => 2 Root_MNXM57 + Root_MNXM5  (compartment p)
   Genes: Root_GN7V-65802 or Root_GN7V-67290 or Root_GN7V-43768 or Root_GN7V-49552 or Root_GN7V-51135 or Root_GN7V-58185 or Root_GN7V-60196

6. Root R GLUTATHIONE-REDUCT-NADPH-RXN x
   Root_MNXM151 + Root_MNXM1 + Root_MNXM6 => 2 Root_MNXM57 + Root_MNXM5  (compartment x)
   Genes: Root_GN7V-65802 or Root_GN7V-67290 or Root_GN7V-43768 or Root_GN7V-49552 or Root_GN7V-51135 or Root_GN7V-58185 or Root_GN7V-60196

Genes: Shoot_GN7V-65802, Shoot_GN7V-67290, Shoot_GN7V-43768, Shoot_GN7V-49552, Shoot_GN7V-51135, Shoot_GN7V-58185, Shoot_GN7V-60196, Root_GN7V-65802, Root_GN7V-67290, Root_GN7V-43768, Root_GN7V-49552, Root_GN7V-51135, Root_GN7V-58185, Root_GN7V-60196

Subsystem: Glutathione metabolism rn01100 Metabolic pathways